Glutathione metabolism - Helicobacter pylori BM012S
KEGG pathway hez00480
Organism: Helicobacter pylori BM012S (Prokaryotes > Bacteria > Campylobacterota > Helicobacter)
Genes are placed on KEGG's reference pathway by orthology. The organism may not use every step.
Class: Metabolism > Metabolism of other amino acids

Reactions
* Glutathione => Cys-Gly + L-Glutamate. Glutathione + H2O <=> Cys-Gly + L-Glutamate (R00494, EC 3.4.19.13). Catalysed by gamma-glutamyltranspeptidase / glutathione hydrolase: U064_1439.
* Cys-Gly => Glycine + L-Cysteine. Cys-Gly + H2O <=> L-Cysteine + Glycine (R00899, EC 3.4.11.1). Catalysed by leucyl aminopeptidase: U064_0879.
* Glutathione + L-Amino acid => (5-L-Glutamyl)-L-amino acid + Cys-Gly. Glutathione + L-Amino acid <=> Cys-Gly + (5-L-Glutamyl)-L-amino acid (R01262, EC 2.3.2.2). Catalysed by gamma-glutamyltranspeptidase / glutathione hydrolase: U064_1439.
* R-S-Glutathione => R-S-Cysteinylglycine + L-Glutamate. R-S-Glutathione + H2O <=> R-S-Cysteinylglycine + L-Glutamate (R03916, EC 2.3.2.2). Catalysed by gamma-glutamyltranspeptidase / glutathione hydrolase: U064_1439.
* R-S-Cysteinylglycine => S-Substituted L-cysteine + Glycine. R-S-Cysteinylglycine + H2O <=> S-Substituted L-cysteine + Glycine (R04951, EC 3.4.11.1). Catalysed by leucyl aminopeptidase: U064_0879.
* NADP+ => NADPH. Isocitrate + NADP+ <=> 2-Oxoglutarate + CO2 + NADPH + H+ (R00267, EC 1.1.1.42). Catalysed by isocitrate dehydrogenase: U064_0028.
* NADP+ => NADPH. beta-D-Glucose 6-phosphate + NADP+ <=> D-Glucono-1,5-lactone 6-phosphate + NADPH + H+ (R02736, EC 1.1.1.363, 1.1.1.49). Catalysed by glucose-6-phosphate 1-dehydrogenase: U064_1422.
* Putrescine => Spermidine. S-Adenosylmethioninamine + Putrescine <=> 5'-Methylthioadenosine + Spermidine (R01920, EC 2.5.1.16). Catalysed by spermidine synthase: U064_1140.
* Cadaverine => Aminopropylcadaverine. S-Adenosylmethioninamine + Cadaverine <=> 5'-Methylthioadenosine + Aminopropylcadaverine (R08359, EC 2.5.1.16). Catalysed by spermidine synthase: U064_1140.
